SRR9220047.asm1 (Gibbons-Lab/2021_microbiome_course_data): Purine and Pyrimidine Biosynthesis
Organism: an organism or community that the file does not name
29 reactions and 33 genes.
The model file names no subsystems; reactions are grouped by the subsystem or pathway that their identifiers have in BiGG, VMH, KEGG or MetaCyc, so a group may be only a fragment of its pathway.

reaction | equation | compartment | EC | gene rule | PMID
Phosphoribosylaminoimidazole carboxylase (mutase rxn) | 5-amino-1-(5-phospho-D-ribosyl)imidazole-4-carboxylate <-> 5-phosphoribosyl-5-carboxyaminoimidazole | cytosol | 5.4.99.18 | k141_180_70 or k141_180_74 | -
Aspartate carbamoyltransferase | L-Aspartate + Carbamoyl phosphate -> N-Carbamoyl-L-aspartate + H+ + Phosphate | cytosol | 2.1.3.2 | k141_173_10 or k141_173_11 or k141_173_8 or (k141_173_10 and k141_173_11) | -
Dihydroorotase | (S)-Dihydroorotate + H2O <-> N-Carbamoyl-L-aspartate + H+ | cytosol | 3.5.2.3 | k141_173_10 or k141_173_11 or k141_22_20 | -
CTP synthase (glutamine) | ATP + L-Glutamine + H2O + UTP -> ADP + CTP + L-Glutamate + 2 H+ + Phosphate | cytosol | 6.3.4.2 | k141_119_9 | -
Dihydoorotic acid dehydrogenase (quinone8) | (S)-Dihydroorotate + Ubiquinone-8 -> Orotate + Ubiquinol-8 | cytosol | - | k141_173_6 or k141_173_7 or (k141_173_6 and k141_173_7) | -
Orotate phosphoribosyltransferase | Orotidine 5'-phosphate + Diphosphate <-> Orotate + 5-Phospho-alpha-D-ribose 1-diphosphate | cytosol | 2.4.2.10 | k141_173_4 | -
Glutamine phosphoribosyldiphosphate amidotransferase | L-Glutamine + H2O + 5-Phospho-alpha-D-ribose 1-diphosphate -> L-Glutamate + Diphosphate + 5-Phospho-beta-D-ribosylamine | cytosol | 2.4.2.14 | k141_180_66 | -
Phosphoribosylglycinamide synthase | ATP + Glycine + 5-Phospho-beta-D-ribosylamine <-> ADP + N1-(5-Phospho-D-ribosyl)glycinamide + H+ + Phosphate | cytosol | 6.3.4.13 | k141_180_62 or k141_180_65 | -
Phosphoribosylglycinamide formyltransferase | 10-Formyltetrahydrofolate + N1-(5-Phospho-D-ribosyl)glycinamide <-> N2-Formyl-N1-(5-phospho-D-ribosyl)glycinamide + H+ + 5,6,7,8-Tetrahydrofolate | cytosol | 2.1.2.2 | k141_180_62 or k141_180_64 | -
Phosphoribosylformylglycinamidine synthase | ATP + N2-Formyl-N1-(5-phospho-D-ribosyl)glycinamide + L-Glutamine + H2O -> ADP + 2-(Formamido)-N1-(5-phospho-D-ribosyl)acetamidine + L-Glutamate + 2 H+ + Phosphate | cytosol | 6.3.5.3 | k141_180_67 or k141_180_68 or (k141_180_67 and k141_180_68) | -
Phosphoribosylaminoimidazole synthase | ATP + 2-(Formamido)-N1-(5-phospho-D-ribosyl)acetamidine -> ADP + 5-amino-1-(5-phospho-D-ribosyl)imidazole + H+ + Phosphate | cytosol | 6.3.3.1 | k141_180_62 or k141_180_65 | -
Phosphoribosylaminoimidazole carboxylase | 5-amino-1-(5-phospho-D-ribosyl)imidazole + ATP + Bicarbonate -> 5-phosphoribosyl-5-carboxyaminoimidazole + ADP + H+ + Phosphate | cytosol | 6.3.4.18 | k141_180_70 or k141_180_73 or k141_180_74 | -
Phosphoribosylaminoimidazolecarboxamide formyltransferase | 10-Formyltetrahydrofolate + 5-Amino-1-(5-Phospho-D-ribosyl)imidazole-4-carboxamide <-> 5-Formamido-1-(5-phospho-D-ribosyl)imidazole-4-carboxamide + 5,6,7,8-Tetrahydrofolate | cytosol | 2.1.2.3 | k141_180_63 | -
IMP cyclohydrolase | H2O + IMP <-> 5-Formamido-1-(5-phospho-D-ribosyl)imidazole-4-carboxamide | cytosol | 2.1.2.3, 3.5.4.10 | k141_180_63 | -
GAR transformylase-T | ATP + Formate + N1-(5-Phospho-D-ribosyl)glycinamide -> ADP + N2-Formyl-N1-(5-phospho-D-ribosyl)glycinamide + H+ + Phosphate | cytosol | 2.1.2.- | k141_180_64 or k141_180_73 | -
Dihydroorotic acid (menaquinone-8) | (S)-Dihydroorotate + Menaquinone 8 -> Menaquinol 8 + Orotate | cytosol | - | k141_173_6 or (k141_173_6 and k141_173_7) | -
Dihydoorotic acid dehydrogenase  irreversible | (S)-Dihydroorotate + O2 -> Hydrogen peroxide + Orotate | cytosol | 1.3.99.11 | k141_172_39 or (k141_173_6 and k141_173_7) | -
Orotidine-5'-phosphate decarboxylase | H+ + Orotidine 5'-phosphate -> CO2 + UMP | cytosol | 4.1.1.23 | k141_173_4 or k141_173_5 | -
Phosphoribosylaminoimidazolesuccinocarboxamide synthase | 5-amino-1-(5-phospho-D-ribosyl)imidazole-4-carboxylate + L-Aspartate + ATP -> (S)-2-[5-Amino-1-(5-phospho-D-ribosyl)imidazole-4-carboxamido]succinate + ADP + H+ + Phosphate | cytosol | 6.3.2.6 | k141_180_70 | -
Adenylosuccinate lyase | (S)-2-[5-Amino-1-(5-phospho-D-ribosyl)imidazole-4-carboxamido]succinate <-> 5-Amino-1-(5-Phospho-D-ribosyl)imidazole-4-carboxamide + Fumarate | cytosol | 4.3.2.2 | k141_180_72 | -
Adenylsuccinate lyase | N6-(1,2-Dicarboxyethyl)-AMP <-> AMP + Fumarate | cytosol | 4.3.2.2 | k141_180_72 | -
Fumarate dependent DHORD | (S)-Dihydroorotate + Fumarate -> Orotate + Succinate | cytosol | 1.3.98.1 | k141_172_39 | -
YUMP synthetase | Alpha-D-Ribose 5-phosphate + Uracil <-> H2O + Pseudouridine 5 phosphate | cytosol | - | k141_140_17 or k141_160_33 or k141_16_9 or (k141_173_14 and k141_33_41 and k141_89_91) | -
Adenylosuccinate synthase | L-Aspartate + GTP + IMP -> N6-(1,2-Dicarboxyethyl)-AMP + GDP + 2 H+ + Phosphate | cytosol | 6.3.4.4 | k141_63_1 | -
Guanylate kinase  GMPdATP | DATP + GMP <-> DADP + GDP | cytosol | 2.7.4.8 | k141_124_17 or k141_172_33 | -
GMP reductase | GMP + 2 H+ + Nicotinamide adenine dinucleotide phosphate - reduced -> IMP + Nicotinamide adenine dinucleotide phosphate + Ammonium | cytosol | 1.7.1.7 | k141_180_58 | -
IMP dehydrogenase | H2O + IMP + Nicotinamide adenine dinucleotide -> H+ + Nicotinamide adenine dinucleotide - reduced + Xanthosine 5'-phosphate | cytosol | 1.1.1.205 | k141_54_26 | -
GMP synthase | ATP + Ammonium + Xanthosine 5'-phosphate -> AMP + GMP + 2 H+ + Diphosphate | cytosol | 6.3.5.2 | k141_8_7 | -
GMP synthase | ATP + L-Glutamine + H2O + Xanthosine 5'-phosphate -> AMP + L-Glutamate + GMP + 2 H+ + Diphosphate | cytosol | 6.3.5.2 | k141_8_7 | -